One subsystem of AGORA2 Streptococcus sp BS35b, a genome-scale metabolic model of Streptococcus sp BS35b, version 2.01: 8 reactions and 4 genes.

- Acetyl-CoA + Butanoyl-CoA ⇌ 3-Oxohexanoyl-CoA + CoA in the cytosol. acetyl-CoA C-acyltransferase (butanoyl-CoA) (r) (EC 2.3.1.16), encoded by HMPREF1149_RS04485 or HMPREF1149_RS04485.
- Acetyl-CoA + Hexanoyl-CoA (n-C6:0CoA) ⇌ 3-Oxooctanoyl-CoA + CoA in the cytosol. acetyl-CoA C-acyltransferase (hexanoyl-CoA) (r) (EC 2.3.1.16), encoded by HMPREF1149_RS04485.
- Acetyl-CoA + Octanoyl-CoA (n-C8:0CoA) ⇌ 3-Oxodecanoyl-CoA + CoA in the cytosol. acetyl-CoA C-acyltransferase (octanoyl-CoA) (r) (EC 2.3.1.16), encoded by HMPREF1149_RS04485.
- Acetyl-CoA + Decanoyl-CoA (n-C10:0CoA) ⇌ 3-Oxododecanoyl-CoA + CoA in the cytosol. acetyl-CoA C-acyltransferase (decanoyl-CoA) (r) (EC 2.3.1.16), encoded by HMPREF1149_RS04485.
- Acetyl-CoA + Dodecanoyl-CoA (n-C12:0CoA) ⇌ 3-Oxotetradecanoyl-CoA + CoA in the cytosol. acetyl-CoA C-acyltransferase (dodecanoyl-CoA) (r) (EC 2.3.1.16), encoded by HMPREF1149_RS04485.
- Acetyl-CoA + Tetradecanoyl-CoA (n-C14:0CoA) ⇌ 3-oxopalmitoyl-CoA(4-) + CoA in the cytosol. acetyl-CoA C-acyltransferase (tetradecanoyl-CoA) (r) (EC 2.3.1.16), encoded by HMPREF1149_RS04485.
- acyl carrier protein + Acetyl-CoA ⇌ Acetyl-ACP + CoA in the cytosol. Acetyl Coenzyme A Acp Transacylase (EC 2.3.1.38), encoded by HMPREF1149_RS06520 and HMPREF1149_RS06545.
- acyl carrier protein + Malonyl-CoA ⇌ CoA + Malonyl-[acyl-carrier protein] in the cytosol. Malonyl Coenzyme A-Acp Transacylase (EC 2.3.1.85), encoded by HMPREF1149_RS06530.

Genes: HMPREF1149_RS04485, HMPREF1149_RS06520, HMPREF1149_RS06545, HMPREF1149_RS06530

Subsystem: Fatty acid oxidation